Model Exported from COBRA Toolbox (emilpaulitz/PCM): Selenocompound metabolism
Organism: an organism or community that the file does not name
23 reactions and 10 genes.

reaction | equation | compartment | EC | gene rule | PMID
R03596: hydrogen selenide:NADP+ oxidoreductase | 3 NADPH + 5 H+, proton + Selenite + 7.59055 prot_G00519 => 3 H2O, water + 3 NADP+ + Hydrogen selenide | chloroplast | 1.8.1.9 | ATYo_0_2G40090 | -
R03600: Hydrogen-sulfide:ferredoxin oxidoreductase | 3 H2O, water + 6 Oxidized ferredoxin + Hydrogen selenide + 1.84182 prot_G01325 => 8 H+, proton + 6 Reduced ferredoxin + Selenite | chloroplast | 1.8.7.1 | ATYo_0_5G13370 | -
R03599: L-selenocysteine selenide-lyase (L-alanine-forming) | NADH + H+, proton + L-Selenocysteine + 0.2543 prot_G00179 => L-Alanine + Hydrogen selenide + NAD+ | chloroplast | 4.4.1.16 | ATYo_0_1G17460 | -
R03599_REV: L-selenocysteine selenide-lyase (L-alanine-forming) (reversible) | L-Alanine + Hydrogen selenide + NAD+ + 0.2543 prot_G00179 => NADH + H+, proton + L-Selenocysteine | chloroplast | 4.4.1.16 | ATYo_0_1G17460 | -
R03600_REV: Hydrogen-sulfide:ferredoxin oxidoreductase (reversible) | 8 H+, proton + 6 Reduced ferredoxin + Selenite + 4.59193 prot_G01325 => 3 H2O, water + 6 Oxidized ferredoxin + Hydrogen selenide | chloroplast | 1.8.7.1 | ATYo_0_5G13370 | -
R04941: selenocystathionine L-homocysteine-lyase (deaminating) | H2O, water + L-Selenocystathionine + 0.101879 prot_P53780 => Pyruvate + Selenohomocysteine + Ammonia | chloroplast | 4.4.1.13 | At3g57050 | -
Tr_SeHcys: Transport of Selenohomocysteine | Selenohomocysteine [chloroplast] => Selenohomocysteine [cytosol] | several | - | - | -
R09366: Se-methyl-L-selenocysteine methaneselenol-lyase (deaminating; pyruvate-forming) | H2O, water + Se-Methyl-L-selenocysteine + 1.16736 prot_P53780 => Pyruvate + Methaneselenol + Ammonia | chloroplast | 4.4.1.1, 4.4.1.13 | At3g57050 | -
R09369: S-adenosyl-L-methionine:methaneselenol Se-methyltransferase | Methaneselenol + S-Adenosylmethionine + 0.447846 prot_standard => H+, proton + Dimethyl selenide + Adenosylhomocysteine | chloroplast | 2.1.1.- | - | -
R04929_EXP_1: ATP:selenate adenylyltransferase | Adenosine 5-triphosphate + H+, proton + Selenate + 0.413873 prot_Q43870 => Diphosphate, Pyrophosphate + Adenylyl selenate | chloroplast | 2.7.7.4 | At1g19920 | -
R04929_EXP_2: ATP:selenate adenylyltransferase | Adenosine 5-triphosphate + H+, proton + Selenate + 0.39706 prot_Q9LIK9 => Diphosphate, Pyrophosphate + Adenylyl selenate | chloroplast | 2.7.7.4 | At3g22890 | -
R04929_EXP_3: ATP:selenate adenylyltransferase | Adenosine 5-triphosphate + H+, proton + Selenate + 0.401466 prot_O23324 => Diphosphate, Pyrophosphate + Adenylyl selenate | chloroplast | 2.7.7.4 | At4g14680 | -
R04929_EXP_4: ATP:selenate adenylyltransferase | Adenosine 5-triphosphate + H+, proton + Selenate + 0.402207 prot_Q9S7D8 => Diphosphate, Pyrophosphate + Adenylyl selenate | chloroplast | 2.7.7.4 | At5g43780 | -
R04931_REV: S-adenosyl-L-methionine:thiol S-methyltransferase (reversible) | H+, proton + Se-Methyl-L-selenocysteine + Adenosylhomocysteine + 0.447846 prot_standard => L-Selenocysteine + S-Adenosylmethionine | chloroplast | 2.1.1.9 | - | -
R04931: S-adenosyl-L-methionine:thiol S-methyltransferase | L-Selenocysteine + S-Adenosylmethionine + 0.447846 prot_standard => H+, proton + Se-Methyl-L-selenocysteine + Adenosylhomocysteine | chloroplast | 2.1.1.9 | - | -
R09369_REV: S-adenosyl-L-methionine:methaneselenol Se-methyltransferase (reversible) | H+, proton + Dimethyl selenide + Adenosylhomocysteine + 0.447846 prot_standard => Methaneselenol + S-Adenosylmethionine | chloroplast | 2.1.1.- | - | -
SeCTHS_h: plant cystathionine gamma-synthase | O-Phosphohomoserine + L-Selenocysteine + 0.137555 prot_P55217 => Orthophosphate + L-Selenocystathionine | chloroplast | 2.5.1.48 | At3g01120 | -
R03601: O3-Acetyl-L-serine acetate-lyase (adding hydrogen sulfide) | O-Acetyl-L-serine + Hydrogen selenide + 0.0413889 prot_G00550 => Acetate + H+, proton + L-Selenocysteine | chloroplast | 2.5.1.47 | ATYo_0_2G42170 | -
Tr_SeO4: Diffusion of selenate (analogously to SO4) | Selenate [cytosol] => Selenate [chloroplast] | several | - | - | -
Tr_SeO4_REV: Diffusion of selenate (analogously to SO4) (reversible) | Selenate [chloroplast] => Selenate [cytosol] | several | - | - | -
Boundary reactions, chloroplast, leaves the system: Dimethyl selenide.
Boundary reactions, cytosol, leaves the system: Selenohomocysteine.
Boundary reactions, cytosol, both ways: Selenate.